One subsystem of Path2Models BMID000000141678, a genome-scale metabolic model of Rhodopseudomonas palustris (strain DX-1): 51 reactions and 87 genes.
The model assigns no subsystems; reactions are grouped by the KEGG pathway of their KEGG reaction, so a group may be only a fragment of its pathway. Arrows are two-way because the pipeline did not curate directions.

reaction | equation | compartment | EC | gene rule | PMID
2-(Nomega-L-arginino)succinate arginine-lyase (fumarate-forming) | L-argininium(1+) + fumarate(2-) ⇌ (N(omega)-L-arginino)succinate(1-) | intracellular | 4.3.2.1 | Rpdx1_4919 or MetaCyc_GHQR_4979_MONOMER | -
L-Citrulline:L-aspartate ligase (AMP-forming) | H(+) + diphosphate(3-) + AMP + (N(omega)-L-arginino)succinate(1-) ⇌ L-citrulline zwitterion + ATP + L-aspartate(1-) | intracellular | 6.3.4.5 | Rpdx1_0231 or MetaCyc_GHQR_235_MONOMER | -
N-acetyl-L-citrulline amidohydrolase | H2O + N-acetyl-L-citrullinate ⇌ L-citrulline zwitterion + acetate | intracellular | 3.5.1.16, 3.5.1.- | Rpdx1_2394 or Rpdx1_2442 or MetaCyc_GHQR_2425_MONOMER or MetaCyc_GHQR_2473_MONOMER | -
N2-Acetyl-L-ornithine amidohydrolase | H2O + N(2)-acetyl-L-ornithine zwitterion ⇌ L-ornithinium(1+) + acetate | intracellular | 3.5.1.14, 3.5.1.16 | Rpdx1_2394 or Rpdx1_2442 or Rpdx1_0673 or MetaCyc_GHQR_2425_MONOMER or MetaCyc_GHQR_2473_MONOMER | -
L-Arginine amidinohydrolase | H2O + L-argininium(1+) ⇌ L-ornithinium(1+) + urea | intracellular | 3.5.3.1 | Rpdx1_4905 or MetaCyc_GHQR_4965_MONOMER | -
N2-Acetyl-L-ornithine:L-glutamate N-acetyltransferase | L-ornithinium(1+) + N-acetyl-L-glutamate(2-) ⇌ N(2)-acetyl-L-ornithine zwitterion + L-glutamate | intracellular | 2.3.1.35 | Rpdx1_0673 or Rpdx1_2394 or Rpdx1_2442 or MetaCyc_GHQR_682_MONOMER | -
N2-Acetyl-L-ornithine:2-oxoglutarate aminotransferase | 2-oxoglutarate + N(2)-acetyl-L-ornithine zwitterion ⇌ 2-acetamido-5-oxopentanoate + L-glutamate | intracellular | 2.6.1.11 | Rpdx1_4962 or MetaCyc_GHQR_5023_MONOMER | -
N-acetyl-L-glutamate-5-semialdehyde:NADP+ 5-oxidoreductase (phosphrylating) | H(+) + N-acetyl-L-gamma-glutamyl phosphate(3-) + NADPH ⇌ 2-acetamido-5-oxopentanoate + NADP(+) + phosphate | intracellular | 1.2.1.38 | Rpdx1_3024 or MetaCyc_GHQR_3065_MONOMER | -
(S)-1-pyrroline-5-carboxylate:NADP+ oxidoreductase | 2 H2O + (S)-1-pyrroline-5-carboxylate + NADP(+) ⇌ H(+) + NADPH + L-glutamate | intracellular | 1.5.1.12 | Rpdx1_3942 or MetaCyc_GHQR_3990_MONOMER | -
L-Glutamate:ammonia ligase (ADP-forming) | H(+) + L-glutamine zwitterion + ADP + phosphate ⇌ NH4(+) + ATP + L-glutamate | intracellular | 6.3.1.2 | Rpdx1_1136 or Rpdx1_2474 or Rpdx1_4426 or Rpdx1_4428 or MetaCyc_GHQR_1150_MONOMER or MetaCyc_GHQR_2505_MONOMER or MetaCyc_GHQR_4477_MONOMER | -
L-Glutamine amidohydrolase | H2O + L-glutamine zwitterion ⇌ NH4(+) + L-glutamate | intracellular | 1.4.1.13, 1.4.7.1, 3.5.1.2, 3.5.1.38, 4.3.3.6, 6.3.5.4, 6.3.5.5 | Rpdx1_4428 or Rpdx1_1136 or Rpdx1_2474 or Rpdx1_4426 or MetaCyc_GHQR_740_MONOMER or MetaCyc_GHQR_1067_MONOMER or MetaCyc_GHQR_2282_MONOMER or MetaCyc_GHQR_2965_MONOMER or MetaCyc_GHQR_3425_MONOMER or MetaCyc_GHQR_4118_MONOMER or MetaCyc_GHQR_4219_MONOMER or MetaCyc_GHQR_4383_MONOMER or MetaCyc_GHQR_154_MONOMER or MetaCyc_GHQR_1066_MONOMER or MetaCyc_GHQR_4479_MONOMER | -
(S)-1-pyrroline-5-carboxylate:NAD+ oxidoreductase | 2 H2O + (S)-1-pyrroline-5-carboxylate + NAD(+) ⇌ H(+) + NADH(2-) + L-glutamate | intracellular | 1.5.1.-, 1.5.1.12 | Rpdx1_3942 | -
acetyl-CoA:L-glutamate N-acetyltransferase | H(+) + CoA + N-acetyl-L-glutamate(2-) ⇌ acetyl-CoA(4-) + L-glutamate | intracellular | 2.1.4.1, 2.3.1.1 | Rpdx1_0673 or MetaCyc_GHQR_682_MONOMER | -
L-Ornithine:2-oxo-acid aminotransferase | L-ornithinium(1+) + 2-oxoglutarate ⇌ L-glutamic 5-semialdehyde zwitterion + L-glutamate | intracellular | 2.6.1.13 | Rpdx1_1611 | -
L-Glutamate 5-semialdehyde:NAD+ oxidoreductase | H2O + L-glutamic 5-semialdehyde zwitterion + NAD(+) ⇌ 2 H(+) + NADH(2-) + L-glutamate | intracellular | 1.5.1.12 | Rpdx1_3942 | -
L-erythro-4-hydroxyglutamate:2-oxoglutarate aminotransferase | 2-oxoglutarate + 4-hydroxy-L-glutamate(1-) ⇌ L-glutamate + D-4-hydroxy-2-oxoglutarate | intracellular | 2.6.1.1, 2.6.1.23 | Rpdx1_4544 or Rpdx1_2875 | -
D-Aspartate:2-oxoglutarate aminotransferase | 4-hydroxy-L-glutamate(1-) + oxaloacetate ⇌ D-4-hydroxy-2-oxoglutarate + D-aspartate(1-) | intracellular | 2.6.1.21 | Rpdx1_2875 or Rpdx1_4544 | -
ATP:L-glutamate 5-phosphotransferase | ATP + L-glutamate ⇌ L-gamma-glutamyl phosphate(2-) + ADP | intracellular | 2.7.2.11 | Rpdx1_0478 or MetaCyc_GHQR_485_MONOMER | -
L-glutamate-5-semialdehyde:NADP+ 5-oxidoreductase (phosphorylating) | H(+) + L-gamma-glutamyl phosphate(2-) + NADPH ⇌ L-glutamic 5-semialdehyde zwitterion + NADP(+) + phosphate | intracellular | 1.2.1.41 | Rpdx1_0475 or MetaCyc_GHQR_482_MONOMER | -
R03314 | H(+) + H2O + (S)-1-pyrroline-5-carboxylate ⇌ L-glutamic 5-semialdehyde zwitterion | intracellular | - | - | -
L-Proline:NADP+ 5-oxidoreductase | 2 H(+) + (S)-1-pyrroline-5-carboxylate + NADPH ⇌ L-proline + NADP(+) | intracellular | 1.5.1.2 | Rpdx1_4583 or Rpdx1_3942 or MetaCyc_GHQR_4634_MONOMER | -
trans-4-Hydroxy-L-proline:NADP+ 5-oxidoreductase | H(+) + H(+) + NADPH + 1-pyrroline-3-hydroxy-5-carboxylate ⇌ NADP(+) + trans-4-hydroxy-L-proline zwitterion | intracellular | 1.5.1.12, 1.5.1.2 | Rpdx1_4583 | -
trans-4-Hydroxy-L-proline:NAD+ 5-oxidoreductase | H(+) + H(+) + NADH(2-) + 1-pyrroline-3-hydroxy-5-carboxylate ⇌ NAD(+) + trans-4-hydroxy-L-proline zwitterion | intracellular | 1.5.1.12, 1.5.1.2 | Rpdx1_4583 | -
trans-4-Hydroxy-L-proline:(acceptor) oxidoreductase | H(+) + FADH2 + 1-pyrroline-3-hydroxy-5-carboxylate ⇌ trans-4-hydroxy-L-proline zwitterion + FAD | intracellular | 1.5.-.-, 1.5.1.12, 1.5.99.8 | Rpdx1_4583 | -
L-Proline:NAD+ 5-oxidoreductase | H(+) + H(+) + NADH(2-) + (S)-1-pyrroline-5-carboxylate ⇌ L-proline + NAD(+) | intracellular | 1.5.1.2, 1.5.99.8 | Rpdx1_4583 or Rpdx1_3942 | -
L-1-Pyrroline-3-hydroxy-5-carboxylate:NAD+ oxidoreductase | 2 H2O + NAD(+) + 1-pyrroline-3-hydroxy-5-carboxylate ⇌ H(+) + NADH(2-) + 4-hydroxy-L-glutamate(1-) | intracellular | 1.5.1.-, 1.5.1.12 | Rpdx1_3942 or MetaCyc_GHQR_3990_MONOMER | -
L-1-Pyrroline-3-hydroxy-5-carboxylate:NADP+ oxidoreductase | 2 H2O + NADP(+) + 1-pyrroline-3-hydroxy-5-carboxylate ⇌ H(+) + 4-hydroxy-L-glutamate(1-) + NADPH | intracellular | 1.5.1.12 | Rpdx1_3942 | -
L-erythro-4-Hydroxyglutamate:NAD+ oxidoreductase | H2O + L-4-hydroxyglutamate semialdehyde + NAD(+) ⇌ 2 H(+) + NADH(2-) + 4-hydroxy-L-glutamate(1-) | intracellular | 1.5.1.12, 1.5.99.8 | Rpdx1_3942 | -
L-glutamate:NAD+ oxidoreductase (deaminating) | H2O + NAD(+) + L-glutamate ⇌ H(+) + NADH(2-) + NH4(+) + 2-oxoglutarate | intracellular | 1.4.1.2, 1.4.1.3, 1.4.1.4 | Rpdx1_1054 or Rpdx1_1055 or Rpdx1_4544 or Rpdx1_4897 | -
L-Glutamate:NADP+ oxidoreductase (deaminating) | H2O + NADP(+) + L-glutamate ⇌ H(+) + NH4(+) + 2-oxoglutarate + NADPH | intracellular | 1.4.1.13, 1.4.1.2, 1.4.1.3, 1.4.1.4 | Rpdx1_1054 or Rpdx1_1055 or Rpdx1_4544 or Rpdx1_4897 or MetaCyc_GHQR_740_MONOMER or MetaCyc_GHQR_1067_MONOMER or MetaCyc_GHQR_154_MONOMER | -
N2-succinyl-L-ornithine:2-oxoglutarate 5-aminotransferase | N(2)-succinyl-L-ornithinate(1-) + 2-oxoglutarate ⇌ N-succinyl-L-glutamic 5-semialdehyde(2-) + L-glutamate | intracellular | 2.6.1.81 | MetaCyc_GHQR_5023_MONOMER | -
4-(Glutamylamino)butanoate amidohydrolase | 4-(L-gamma-glutamylamino)butanoate + H2O ⇌ 4-aminobutanoate + L-glutamate | intracellular | 3.5.1.94 | MetaCyc_GHQR_4106_MONOMER | -
N-succinyl-L-glutamate amidohydrolase | succinate(2-) + L-glutamate ⇌ N-(3-carboxylatopropanoyl)-L-glutamate(3-) + H2O | intracellular | 3.5.1.96 | - | -
N-succinyl-L-glutamate 5-semialdehyde:NAD+ oxidoreductase | 2 H(+) + NADH(2-) + N-(3-carboxylatopropanoyl)-L-glutamate(3-) ⇌ N-succinyl-L-glutamic 5-semialdehyde(2-) + H2O + NAD(+) | intracellular | 1.2.1.71 | MetaCyc_GHQR_112_MONOMER or MetaCyc_GHQR_602_MONOMER or MetaCyc_GHQR_3417_MONOMER or MetaCyc_GHQR_3882_MONOMER | -
N4-Acetylaminobutanal:NAD+ oxidoreductase | 2 H(+) + NADH(2-) + 4-acetamidobutanoate ⇌ 4-acetamidobutanal + H2O + NAD(+) | intracellular | 1.2.1.3 | MetaCyc_GHQR_112_MONOMER or MetaCyc_GHQR_602_MONOMER or MetaCyc_GHQR_3417_MONOMER or MetaCyc_GHQR_3882_MONOMER | -
N-Acetylputrescine:oxygen oxidoreductase(deaminating)(flavin-containing) | H(+) + NH4(+) + 4-acetamidobutanal + hydrogen peroxide ⇌ H(+) + N-acetylputrescinium + H2O + dioxygen | intracellular | 1.4.3.4 | Rpdx1_0247 | -
Urea amidohydrolase | 2 H(+) + urea + H2O ⇌ CO(2) + 2 NH4(+) | intracellular | 3.5.1.5 | Rpdx1_1687 or Rpdx1_1688 or Rpdx1_1689 or MetaCyc_GHQR_1702_MONOMER or MetaCyc_GHQR_1703_MONOMER or MetaCyc_GHQR_1704_MONOMER | -
L-ornithine carboxy-lyase (putrescine-forming) | H(+) + L-ornithinium(1+) ⇌ putrescine + CO(2) | intracellular | 4.1.1.17 | Rpdx1_1037 or Rpdx1_3455 or MetaCyc_GHQR_3499_MONOMER | -
urea-1-carboxylate amidohydrolase | 3 H(+) + urea-1-carboxylate + H2O ⇌ 2 CO(2) + 2 NH4(+) | intracellular | 3.5.1.54 | Rpdx1_4056 or MetaCyc_GHQR_2859_MONOMER or MetaCyc_GHQR_4104_MONOMER | -
Carbon-dioxide:ammonia ligase (ADP-forming,carbamate-phosphorylating) | 3 H(+) + carbamoyl phosphate(2-) + 2 ADP + phosphate ⇌ CO(2) + NH4(+) + H2O + 2 ATP | intracellular | 6.3.4.16 | MetaCyc_GHQR_4219_MONOMER or MetaCyc_GHQR_4383_MONOMER | -
N2-succinyl-L-arginine iminohydrolase (decarboxylating) | 2 H(+) + N(2)-(3-carboxylatopropionyl)-L-arginine(1-) + 2 H2O ⇌ N(2)-succinyl-L-ornithinate(1-) + CO(2) + 2 NH4(+) | intracellular | 2.6.1.69, 3.5.3.23 | - | -
ATP:carbamate phosphotransferase | 2 H(+) + carbamoyl phosphate(2-) + ADP ⇌ CO(2) + NH4(+) + ATP | intracellular | 2.7.2.2 | - | -
4-Guanidinobutanamide amidohydrolase | H2O + 4-guanidiniumylbutanamide(1+) ⇌ 4-guanidinobutanoic acid zwitterion + NH4(+) | intracellular | 3.5.1.4 | Rpdx1_1150 or Rpdx1_1720 or Rpdx1_2467 or Rpdx1_3794 or Rpdx1_3824 or MetaCyc_GHQR_816_MONOMER or MetaCyc_GHQR_1164_MONOMER or MetaCyc_GHQR_1735_MONOMER or MetaCyc_GHQR_1956_MONOMER or MetaCyc_GHQR_2498_MONOMER or MetaCyc_GHQR_3057_MONOMER or MetaCyc_GHQR_3799_MONOMER or MetaCyc_GHQR_3839_MONOMER or MetaCyc_GHQR_3869_MONOMER | -
L-ornithine ammonia-lyase (cyclizing; L-proline-forming) | L-ornithinium(1+) ⇌ L-proline + NH4(+) | intracellular | 4.3.1.12 | - | -
L-proline:(acceptor) oxidoreductase | H(+) + AH2 + (S)-1-pyrroline-5-carboxylate ⇌ L-proline + an oxidized electron acceptor | intracellular | 1.5.99.8 | Rpdx1_3942 or Rpdx1_4583 | -
R00135 | H2O + a peptide ⇌ L-proline + a peptide | intracellular | 3.4.11.5 | Rpdx1_1718 | -
Carbamoyl-phosphate:L-ornithine carbamoyltransferase | H(+) + L-citrulline zwitterion + phosphate ⇌ L-ornithinium(1+) + carbamoyl phosphate(2-) | intracellular | 2.1.3.3 | MetaCyc_GHQR_5022_MONOMER | -
Urea:carbon-dioxide ligase (ADP-forming) | H(+) + urea-1-carboxylate + ADP + phosphate ⇌ urea + ATP + bicarbonate | intracellular | 6.3.4.6 | Rpdx1_1127 | -
Creatine amidinohydrolase | H2O + creatine zwitterion ⇌ urea + sarcosine | intracellular | 3.5.3.3 | - | -
ATP:N-acetyl-L-glutamate 5-phosphotransferase | ATP + N-acetyl-L-glutamate(2-) ⇌ N-acetyl-L-gamma-glutamyl phosphate(3-) + ADP | intracellular | 2.7.2.8 | Rpdx1_0709 or MetaCyc_GHQR_719_MONOMER | -
Creatinine amidohydrolase | creatinine + H2O ⇌ creatine zwitterion | intracellular | 3.5.2.10 | Rpdx1_0152 or MetaCyc_GHQR_155_MONOMER | -

Genes: Rpdx1_1687, Rpdx1_1688, Rpdx1_1689, MetaCyc_GHQR_1702_MONOMER, MetaCyc_GHQR_1703_MONOMER, MetaCyc_GHQR_1704_MONOMER, Rpdx1_0231, MetaCyc_GHQR_235_MONOMER, Rpdx1_4919, MetaCyc_GHQR_4979_MONOMER, Rpdx1_1136, Rpdx1_2474, Rpdx1_4426, Rpdx1_4428, MetaCyc_GHQR_1150_MONOMER, MetaCyc_GHQR_2505_MONOMER, MetaCyc_GHQR_4477_MONOMER, MetaCyc_GHQR_740_MONOMER, MetaCyc_GHQR_1067_MONOMER, MetaCyc_GHQR_2282_MONOMER, MetaCyc_GHQR_2965_MONOMER, MetaCyc_GHQR_3425_MONOMER, MetaCyc_GHQR_4118_MONOMER, MetaCyc_GHQR_4219_MONOMER, MetaCyc_GHQR_4383_MONOMER, MetaCyc_GHQR_154_MONOMER, MetaCyc_GHQR_1066_MONOMER, MetaCyc_GHQR_4479_MONOMER, Rpdx1_3942, MetaCyc_GHQR_3990_MONOMER, Rpdx1_4905, MetaCyc_GHQR_4965_MONOMER, Rpdx1_0673, MetaCyc_GHQR_682_MONOMER, Rpdx1_0709, MetaCyc_GHQR_719_MONOMER, Rpdx1_3024, MetaCyc_GHQR_3065_MONOMER, Rpdx1_4962, MetaCyc_GHQR_5023_MONOMER, Rpdx1_2394, Rpdx1_2442, MetaCyc_GHQR_2425_MONOMER, MetaCyc_GHQR_2473_MONOMER, Rpdx1_1611, Rpdx1_4583, MetaCyc_GHQR_4634_MONOMER, Rpdx1_1718, Rpdx1_4544, Rpdx1_2875, Rpdx1_1150, Rpdx1_1720, Rpdx1_2467, Rpdx1_3794, Rpdx1_3824, MetaCyc_GHQR_816_MONOMER, MetaCyc_GHQR_1164_MONOMER, MetaCyc_GHQR_1735_MONOMER, MetaCyc_GHQR_1956_MONOMER, MetaCyc_GHQR_2498_MONOMER, MetaCyc_GHQR_3057_MONOMER, MetaCyc_GHQR_3799_MONOMER, MetaCyc_GHQR_3839_MONOMER, MetaCyc_GHQR_3869_MONOMER, Rpdx1_1037, Rpdx1_3455, MetaCyc_GHQR_3499_MONOMER, Rpdx1_0478, MetaCyc_GHQR_485_MONOMER, Rpdx1_0475, MetaCyc_GHQR_482_MONOMER, Rpdx1_0247, Rpdx1_1127, Rpdx1_4056, MetaCyc_GHQR_2859_MONOMER, MetaCyc_GHQR_4104_MONOMER, Rpdx1_0152, MetaCyc_GHQR_155_MONOMER, Rpdx1_1054, Rpdx1_1055, Rpdx1_4897, MetaCyc_GHQR_4106_MONOMER, MetaCyc_GHQR_112_MONOMER, MetaCyc_GHQR_602_MONOMER, MetaCyc_GHQR_3417_MONOMER, MetaCyc_GHQR_3882_MONOMER, MetaCyc_GHQR_5022_MONOMER

Subsystem: Arginine and proline metabolism